AGORA2 Escherichia coli MS 196 1: Methionine and cysteine metabolism
Organism: Escherichia coli MS 196 1
29 reactions and 39 genes.

reaction | equation | compartment | EC | gene rule | PMID
HSST: homoserine O-succinyltransferase | L-homoserine + Succinyl-CoA => Coenzyme A + O-Succinyl-L-homoserine | cytosol | 2.3.1.46 | 749548.3.1812.peg | -
SHSL1r: O-succinylhomoserine lyase reversible | L-cysteine + O-Succinyl-L-homoserine <=> L-cystathionine + proton + Succinate | cytosol | 4.2.99.9 | HMPREF9551_RS14485 or WP_001295694.1 | -
CYSTL: cystathionine b-lyase | L-cystathionine + Water => L-homocysteine + Ammonium + Pyruvate | cytosol | 4.4.1.8 | 749548.3.718_18.peg | -
AHC: Adenosylhomocysteinase | S-Adenosyl-L-homocysteine + Water <=> Adenosine + L-homocysteine | cytosol | 3.3.1.1 | WP_000891621.1 or WP_001351729.1 | -
CYSTS: Cystathionine Beta-Synthase | L-homocysteine + L-serine => L-cystathionine + Water | cytosol | 4.2.1.22 | 749548.3.1945_5.peg or 749548.3.1954_7.peg | -
METS: Methionine Synthase | 5-Methyltetrahydrofolate + L-homocysteine => proton + L-methionine + 5,6,7,8-Tetrahydrofolate | cytosol | 2.1.1.13 | 749548.3.320.peg | -
METAT: Methionine Adenosyltransferase | ATP + Water + L-methionine => S-Adenosyl-L-methionine + hydrogenphosphate + Diphosphate | cytosol | 2.5.1.6 | HMPREF9551_RS08345 | -
5MTHCYST: Methyltransferase | 5 Methyltetrahydropteroyltri L glutamate + S-Adenosyl-L-homocysteine + proton <=> S-Adenosyl-L-methionine + Tetrahydropteroyltri L glutamate | cytosol | 2.1.1.- | WP_000153907.1 or HMPREF9551_RS03385 | -
AMETCMT: S-adenosyl-L-methionine:(S)-coclaurine-N-methyltransferase | S-Adenosyl-L-methionine + (S)-Coclaurine <=> S-Adenosyl-L-homocysteine + proton + (S)-N-Methylcoclaurine | cytosol | - | WP_001286597.1 or HMPREF9551_RS18670 | -
AHCYSNS_r: S-adenosylhomocysteine nucleosidase reversible | S-Adenosyl-L-homocysteine + Water <=> Adenine + S-Ribosyl-L-homocysteine | cytosol | 3.2.2.9 | HMPREF9551_RS04800 and HMPREF9551_RS04800 | -
RHCCE: S-ribosylhomocysteine cleavage enzyme | S-Ribosyl-L-homocysteine => 4,5-dihydroxy-2,3-pentanedione + L-homocysteine | cytosol | 4.4.1.21 | HMPREF9551_RS10405 or WP_001130211.1 | -
MTHPTGHM: 5 methyltetrahydropteroyltriglutamate homocysteine S methyltransferase | 5 Methyltetrahydropteroyltri L glutamate + L-homocysteine => L-methionine + Tetrahydropteroyltri L glutamate | cytosol | 2.1.1.14 | 749548.3.4538_18.peg | -
METGL: methionine g lyase | Water + L-methionine => 2-Oxobutanoate + Methanethiol + Ammonium | cytosol | 4.4.1.11 | HMPREF9551_RS02240 | -
SHSL4r: O-succinylhomoserine lyase (elimination), reversible | Water + O-Succinyl-L-homoserine <=> 2-Oxobutanoate + proton + Ammonium + Succinate | cytosol | 4.2.99.9 | WP_001295694.1 or HMPREF9551_RS14485 | -
METML: L-methionine methanethiol-lyase | L-methionine <=> 2-Aminobut-2-enoate + Methanethiol | cytosol | - | HMPREF9551_RS02240 | -
METSOXR1r: L-methionine-S-oxide reductase, reversible | L-Methionine Sulfoxide + Reduced thioredoxin <=> Water + L-methionine + Oxidized thioredoxin | cytosol | 1.8.4.13, 1.8.4.14 | HMPREF9551_RS07050 | -
CYSS3r: cysteine synthase (Thiosulfate) | O-Acetyl-L-serine + Reduced thioredoxin + thiosulfate(2-) <=> Acetate + L-cysteine + proton + Sulfite + Oxidized thioredoxin | cytosol | 2.5.1.47 | HMPREF9551_RS15130 | -
CYSDS: Cysteine Desulfhydrase | L-cysteine + Water => Hydrogen sulfide + Ammonium + Pyruvate | cytosol | 4.4.1.1 | WP_001335856.1 or HMPREF9551_RS20680 | -
CYSS: cysteine synthase | O-Acetyl-L-serine + Hydrogen sulfide => Acetate + L-cysteine + proton | cytosol | 2.5.1.47 | 749548.3.1945_5.peg or 749548.3.1954_7.peg | -
METB1: O-Acetyl-L-homoserine succinate-lyase (adding cysteine) | O-Acetyl-L-homoserine + L-cysteine => Acetate + L-cystathionine + proton | cytosol | 2.5.1.48 | 749548.3.2089.peg | -
SLBSL: 3-sulfolactate bisulfite-lyase | 3-Sulfolactate <=> proton + Pyruvate + Sulfite | cytosol | - | HMPREF9551_RS08585 or WP_001237796.1 | -
HMR_6515: 3-Mercaptopyruvate:Cyanide Sulfurtransferase | 3-mercaptopyruvate + Sulfite => Pyruvate + thiosulfate(2-) | cytosol | 2.8.1.2 | HMPREF9551_RS13670 or WP_000951213.1 | -
AMTH3A3CPT: S-adenosyl-L-methionine:S-adenosyl-L-methionine 3-amino-3-carboxypropyltransferase | 3 S-Adenosyl-L-methionine <=> 3 5-Methylthioadenosine + 4 proton + Nicotianamine | cytosol | - | HMPREF9551_RS15130 | -
MCLOR: 3-Mercaptolactate:NAD+ Oxidoreductase | 3-Mercaptolactate + Nicotinamide adenine dinucleotide <=> proton + 3-mercaptopyruvate + Nicotinamide adenine dinucleotide - reduced | cytosol | 1.1.1.27 | HMPREF9551_RS05935 | -
MCPST: 3-Mercaptopyruvate Sulfurtransferase | hydrogen cyanide + 3-mercaptopyruvate => proton + Pyruvate + thiocyanate | cytosol | 2.8.1.2 | WP_000951213.1 or HMPREF9551_RS13670 | -
RE3009C | Phosphoadenosine phosphosulfate + Reduced thioredoxin => 2 proton + adenosine 3,5-bismonophosphate(4-) + Sulfite + Oxidized thioredoxin | cytosol | - | (unknown gene and HMPREF9551_RS19740) or (WP_000213028.1 or WP_000526503.1) | -
SERATi: Serine acetyltransferase (EC 2.3.1.30) | Acetyl-CoA + L-serine => O-Acetyl-L-serine + Coenzyme A | cytosol | 2.3.1.30 | 749548.3.1007_4.peg or 749548.3.4049_1.peg | -
UNK3: 2-keto-4-methylthiobutyrate transamination | 2-keto-4-methylthiobutyrate + L-glutamate => 2-Oxoglutarate + L-methionine | cytosol | 2.6.1.5, 2.6.1.57 | HMPREF9551_RS03850 | -
r0060: L-Serine Ammonia-Lyase Ec:4.3.1.17 | L-serine => Ammonium + Pyruvate | cytosol | 4.3.1.17 | WP_000624298.1 or ((HMPREF9551_RS0125420 or HMPREF9551_RS12985 or HMPREF9551_RS20440) and (HMPREF9551_RS20440 or HMPREF9551_RS12985 or HMPREF9551_RS0125420)) | -

Genes: WP_000153907.1, HMPREF9551_RS03385, WP_000891621.1, WP_001351729.1, HMPREF9551_RS04800, WP_001286597.1, HMPREF9551_RS18670, HMPREF9551_RS15130, WP_001335856.1, HMPREF9551_RS20680, 749548.3.1945_5.peg, 749548.3.1954_7.peg, 749548.3.718_18.peg, HMPREF9551_RS13670, WP_000951213.1, 749548.3.1812.peg, HMPREF9551_RS05935, HMPREF9551_RS08345, 749548.3.2089.peg, HMPREF9551_RS02240, 749548.3.320.peg, HMPREF9551_RS07050, 749548.3.4538_18.peg, HMPREF9551_RS19740, WP_000213028.1, WP_000526503.1, HMPREF9551_RS10405, WP_001130211.1, 749548.3.1007_4.peg, 749548.3.4049_1.peg, HMPREF9551_RS14485, WP_001295694.1, HMPREF9551_RS08585, WP_001237796.1, HMPREF9551_RS03850, WP_000624298.1, HMPREF9551_RS0125420, HMPREF9551_RS12985, HMPREF9551_RS20440